One subsystem of bin6_SPAdes_re-assembly_contigs.fa_assembly.RAST.mdl (vicru93/Community-scale-metabolic-modelling-in-AD), a genome-scale metabolic model of an organism or community that the file does not name: 3 reactions and 5 genes.
The model file names no subsystems; reactions are grouped by the subsystem or pathway that their identifiers have in BiGG, VMH, KEGG or MetaCyc, so a group may be only a fragment of its pathway.

reaction | equation | compartment | EC | gene rule | PMID
alanine racemase | L-Alanine <=> D-Alanine | cytosol | 5.1.1.1 | bin6_SPAdes_re-assembly_contigs.fa_assembly.RAST.CDS.83 or (bin6_SPAdes_re-assembly_contigs.fa_assembly.RAST.CDS.3556_mRNA and bin6_SPAdes_re-assembly_contigs.fa_assembly.RAST.CDS.3556) | -
D-AlanineD-Alanine ligase (ADP-forming) | ATP + 2 D-Alanine => ADP + Phosphate + H+ + Ala-Ala | cytosol | 6.3.2.4 | bin6_SPAdes_re-assembly_contigs.fa_assembly.RAST.CDS.977_mRNA and bin6_SPAdes_re-assembly_contigs.fa_assembly.RAST.CDS.977 | -
pyruvate reversible transport via proton symport | Pyruvate [extracellular space] + H+ [extracellular space] <=> Pyruvate [cytosol] + H+ [cytosol] | several | - | - | -

Genes: bin6_SPAdes_re-assembly_contigs.fa_assembly.RAST.CDS.83, bin6_SPAdes_re-assembly_contigs.fa_assembly.RAST.CDS.3556_mRNA, bin6_SPAdes_re-assembly_contigs.fa_assembly.RAST.CDS.3556, bin6_SPAdes_re-assembly_contigs.fa_assembly.RAST.CDS.977_mRNA, bin6_SPAdes_re-assembly_contigs.fa_assembly.RAST.CDS.977

Subsystem: D-Alanine metabolism